One subsystem of 1290427.3 (emmamglass/Bacterial_Pathogens_GENRE_Database), a genome-scale metabolic model of Rickettsia prowazekii str. NMRC Madrid E: 3 reactions and 3 genes.
The model file names no subsystems; reactions are grouped by the subsystem or pathway that their identifiers have in BiGG, VMH, KEGG or MetaCyc, so a group may be only a fragment of its pathway.
Gene identifiers with a prefix, such as tid:Thein_0176, appear to be sequence matches in KEGG and can belong to other species.

1. 2-Deoxy-D-Ribose-5-Phosphate Acetaldehyde-Lyase (D-Glyceraldehyde-3-Phosphate-Forming), EC 4.1.2.4
   deoxyribose-5-phosphate ⇌ Acetaldehyde + Glyceraldehyde3-phosphate  (cytosol)
   Genes: tid:Thein_0176

2. Phosphoglucomutase, EC 5.4.2.2, 5.4.2.7
   Ribose 1-phosphate ⇌ alpha-D-Ribose 5-phosphate  (cytosol)
   Genes: stur:STURON_00823

3. 5-phosphoribose isomerase, EC 5.3.1.6
   ribose-5-phosphate ⇌ D-Ribulose5-phosphate  (cytosol)
   Genes: rpr:RP299

Subsystem: Pentose phosphate pathway